# Propanoate metabolism - Betaproteobacteria bacterium UKL13-2
KEGG pathway beb00640
Organism: Betaproteobacteria bacterium UKL13-2 (Prokaryotes > Bacteria > Betaproteobacteria > unclassified Betaproteobacteria)
Genes are placed on KEGG's reference pathway by orthology. The organism may not use every step.
Class: Metabolism > Carbohydrate metabolism

[Methylcitrate cycle (module M00982, complete in this genome)]
(1) Oxaloacetate + Propanoyl-CoA <=> 2-Methylcitrate. 2-Methylcitrate + CoA <=> Propanoyl-CoA + Oxaloacetate + H2O (R00931, EC 2.3.3.5). Catalysed by 2-methylcitrate synthase: AEM42_12695.
(2) 2-Methylcitrate => 2-Methyl-trans-aconitate. 2-Methylcitrate <=> 2-Methyl-trans-aconitate + H2O (R11263, EC 4.2.1.117). Catalysed by 2-methylcitrate dehydratase (2-methyl-trans-aconitate forming): AEM42_12700.
(3) 2-Methyl-trans-aconitate <=> (Z)-But-2-ene-1,2,3-tricarboxylate (R11264, EC 5.3.3.-). Catalysed by 2-methylaconitate isomerase: AEM42_07130, AEM42_12705.
(4) (Z)-But-2-ene-1,2,3-tricarboxylate <=> (2S,3R)-3-Hydroxybutane-1,2,3-tricarboxylate. (2S,3R)-3-Hydroxybutane-1,2,3-tricarboxylate <=> (Z)-But-2-ene-1,2,3-tricarboxylate + H2O (R04425, EC 4.2.1.99). Catalysed by aconitate hydratase A / 2-methylisocitrate dehydratase: acnA (AEM42_06050).
(5) (2S,3R)-3-Hydroxybutane-1,2,3-tricarboxylate <=> Succinate. (2S,3R)-3-Hydroxybutane-1,2,3-tricarboxylate <=> Pyruvate + Succinate (R00409, EC 4.1.3.30). Catalysed by methylisocitrate lyase: prpB (AEM42_12685).
(6) Succinate => Fumarate. Quinone + Succinate <=> Hydroquinone + Fumarate (R02164, EC 1.3.5.1). Catalysed by succinate dehydrogenase flavoprotein subunit: AEM42_06100; succinate dehydrogenase iron-sulfur subunit: sdhB (AEM42_06105); succinate dehydrogenase cytochrome b subunit: AEM42_06090; succinate dehydrogenase membrane anchor subunit: AEM42_06095.
(7) Fumarate => (S)-Malate. (S)-Malate <=> Fumarate + H2O (R01082, EC 4.2.1.2). Catalysed by fumarate hydratase, class I: AEM42_13175.
(8) (S)-Malate => Oxaloacetate. (S)-Malate + NAD+ <=> Oxaloacetate + NADH + H+ (R00342, EC 1.1.1.37). Catalysed by malate dehydrogenase: AEM42_06000.

[Further reactions]
* Propenoyl-CoA <=> 3-Hydroxypropionyl-CoA. 3-Hydroxypropionyl-CoA <=> Propenoyl-CoA + H2O (R03045, EC 4.2.1.17). Catalysed by 3-hydroxyacyl-CoA dehydrogenase / enoyl-CoA hydratase / 3-hydroxybutyryl-CoA epimerase: AEM42_14450.
* 3-Oxopropanoate => Acetyl-CoA. 3-Oxopropanoate + CoA + NAD+ <=> Acetyl-CoA + CO2 + NADH + H+ (R00705, EC 1.2.1.18, 1.2.1.27). Catalysed by malonate-semialdehyde dehydrogenase (acetylating) / methylmalonate-semialdehyde dehydrogenase: AEM42_09595.
* 3-Oxopropanoate => Acetyl-CoA. 3-Oxopropanoate + CoA + NADP+ <=> Acetyl-CoA + CO2 + NADPH + H+ (R00706, EC 1.2.1.18). Catalysed by malonate-semialdehyde dehydrogenase (acetylating) / methylmalonate-semialdehyde dehydrogenase: AEM42_09595.
* Propanoyl-CoA <=> Propionyladenylate. Propionyladenylate + CoA <=> AMP + Propanoyl-CoA (R00926, EC 6.2.1.1, 6.2.1.17). Catalysed by acetyl-CoA synthetase: AEM42_13155, AEM42_13165; propionyl-CoA synthetase: prpE (AEM42_06155).
* Propionyladenylate <=> Propanoate. ATP + Propanoate <=> Diphosphate + Propionyladenylate (R01354, EC 6.2.1.1, 6.2.1.17). Catalysed by acetyl-CoA synthetase: AEM42_13155, AEM42_13165; propionyl-CoA synthetase: prpE.
* Enzyme N6-(dihydrolipoyl)lysine => Enzyme N6-(lipoyl)lysine. Enzyme N6-(dihydrolipoyl)lysine + NAD+ <=> Enzyme N6-(lipoyl)lysine + NADH + H+ (R07618, EC 1.8.1.4). Catalysed by dihydrolipoyl dehydrogenase: AEM42_06135, AEM42_07905.
* Propenoyl-CoA => Propanoyl-CoA. Propanoyl-CoA + NADP+ <=> Propenoyl-CoA + NADPH + H+ (R00919, EC 1.3.1.-). Catalysed by acrylyl-CoA reductase (NADPH): AEM42_06145.
* 3-Oxopropanoate <=> beta-Alanine. L-Alanine + 3-Oxopropanoate <=> Pyruvate + beta-Alanine (R00907, EC 2.6.1.18). Catalysed by beta-alanine--pyruvate transaminase: AEM42_13570.
* beta-Alanine <=> 3-Oxopropanoate. beta-Alanine + 2-Oxoglutarate <=> 3-Oxopropanoate + L-Glutamate (R00908, EC 2.6.1.19). Catalysed by 4-aminobutyrate aminotransferase / (S)-3-amino-2-methylpropionate transaminase / 5-aminovalerate transaminase: AEM42_01370.
* Acetyl-CoA => Malonyl-CoA. ATP + Acetyl-CoA + HCO3- <=> ADP + Orthophosphate + Malonyl-CoA (R00742, EC 6.4.1.2). Catalysed by acetyl-CoA carboxylase, biotin carboxylase subunit: AEM42_00915; acetyl-CoA carboxylase carboxyl transferase subunit alpha: AEM42_06795; acetyl-CoA carboxylase carboxyl transferase subunit beta: AEM42_06280; acetyl-CoA carboxylase biotin carboxyl carrier protein: AEM42_00920.
* Malonyl-CoA => Acetyl-CoA. Malonyl-CoA <=> Acetyl-CoA + CO2 (R00233, EC 4.1.1.9). Catalysed by malonyl-CoA decarboxylase: AEM42_05110.
* (S)-Methylmalonate semialdehyde => Propanoyl-CoA. (S)-Methylmalonate semialdehyde + CoA + NAD+ <=> Propanoyl-CoA + CO2 + NADH + H+ (R00935, EC 1.2.1.27). Catalysed by malonate-semialdehyde dehydrogenase (acetylating) / methylmalonate-semialdehyde dehydrogenase: AEM42_09595.
* Succinate <=> Succinyl-CoA. ATP + Succinate + CoA <=> ADP + Orthophosphate + Succinyl-CoA (R00405, EC 6.2.1.5). Catalysed by succinyl-CoA synthetase alpha subunit: AEM42_14195; succinyl-CoA synthetase beta subunit: sucC (AEM42_14200).

[Modules complete in this genome]
* Methylcitrate cycle (M00982)
